AGORA2 Campylobacter coli 84 2: Propanoate metabolism
Organism: Campylobacter coli 84 2
12 reactions and 19 genes.

reaction | equation | compartment | EC | gene rule | PMID
2HBO: 2-Hydroxybutyrate:NAD+ Oxidoreductase | 2-Hydroxybutyrate + Nicotinamide adenine dinucleotide <-> 2-Oxobutanoate + proton + Nicotinamide adenine dinucleotide - reduced | cytosol | 1.1.1.27 | CCO12_RS06040 | -
BFAPT: ATP:branched-chain-fatty-acid 1-phosphotransferase | ATP + proton + Isobutyrate, 2-Methylpropanoate <-> 2-Methylpropanoyl phosphate + ADP | cytosol | - | FOC43_RS01210 [WP_002777587.1] | -
MMSAD5: 3-Oxopropanoate:NADP+ oxidoreductase (decarboxylating, CoA-acetylating) | Coenzyme A + 3-oxopropanoate + Nicotinamide adenine dinucleotide phosphate <-> proton + Malonyl-CoA + Nicotinamide adenine dinucleotide phosphate - reduced | cytosol | - | WP_002804984.1 or CCO12_RS06990 | -
MALCOAPYRCT: Malonyl CoA pyruvate carboxytransferase | Malonyl-CoA + Pyruvate <-> Acetyl-CoA + Oxaloacetate | cytosol | - | CCO12_RS04965 or FOC43_RS02125 [WP_002777170.1] | -
MCITS: 2-Methylcitrate Synthase | Water + Oxaloacetate + Propanoyl-CoA -> 2-methylcitrate(3-) + Coenzyme A + proton | cytosol | 2.3.3.5 | CCO12_RS04485 | -
MCITD: 2-methylcitrate dehydratase | 2-methylcitrate(3-) -> (Z)-but-2-ene-1,2,3-tricarboxylate + Water | cytosol | 4.2.1.79 | WP_002782048.1 or WP_002779146.1 or CCO12_RS04480 | -
MICITD: 2-methylisocitrate dehydratase | (Z)-but-2-ene-1,2,3-tricarboxylate + Water -> (2S,3R)-3-hydroxybutane-1,2,3-tricarboxylate | cytosol | 4.2.1.99 | - | -
MCITL2: methylisocitrate lyase | (2S,3R)-3-hydroxybutane-1,2,3-tricarboxylate <-> Pyruvate + Succinate | cytosol | 4.1.3.30 | CCO12_RS04490 or WP_002782044.1 | -
PYRCT: S 2 Methyl 3 oxopropanoyl CoA pyruvate carboxyltransferase | (S)-methylmalonyl-CoA(5-) + Pyruvate <-> Oxaloacetate + Propanoyl-CoA | cytosol | - | FOC43_RS02125 [WP_002777170.1] or CCO12_RS04965 | -
PTA2: Phosphate acetyltransferase | hydrogenphosphate + Propanoyl-CoA -> Coenzyme A + Propanoyl phosphate | cytosol | 2.3.1.8 | CCO12_RS03630 or WP_002781593.1 | -
PPAKr: Propionate kinase | ADP + Propanoyl phosphate <-> ATP + Propionate | cytosol | 2.7.2.1 | FOC43_RS04170 [WP_002781587.1] or CCO12_RS03625 | -
ACCOAL: Acetate Coenzyme A Ligase (ADP-Forming) | ATP + Coenzyme A + Propionate -> ADP + hydrogenphosphate + Propanoyl-CoA | cytosol | 6.2.1.13 | (CCO12_RS04495 or CCO12_RS03020 or WP_002795122.1) and unknown gene | -